salvagepathwaysofpurinenucleosidesII(plant) in an organism or community that the file does not name
Subsystem of PlantCoreMetabolism v1.3.0 (cropsinsilico/ODE_FBA_Photosynthesis2021), a genome-scale metabolic model of an organism or community that the file does not name. It holds 3 reactions and 6 genes.

1. AMP-DEAMINASE-RXN:NIL (AMP_DEAMINASE_RXN_c), EC 3.5.4.6
   H2O + 0.7 H+ + AMP => 0.3 IMP + NH3 + 0.7 aIMP  (cytoplasm)
   Genes: Glyma.13G071000 or Glyma.13G071100 or Glyma.12G142700

2. IMP-DEHYDROG-RXN:NIL (IMP_DEHYDROG_RXN_c), EC 1.1.1.205
   0.3 IMP + NAD + 0.7 aIMP + H2O => 0.93 XANTHOSINE-5-PHOSPHATE + NADH + 0.07 aXANTHOSINE-5-PHOSPHATE + 1.63 H+  (cytoplasm)
   Genes: Glyma.15G263100

3. ADENOSINE-KINASE-RXN:Adenosine kinase (ADENOSINE_KINASE_RXN_c), EC 2.7.1.20
   0.35 aATP + Adenosine + 0.65 ATP => AMP + 0.5 ADP + 0.5 aADP + 0.85 H+  (cytoplasm)
   Genes: Glyma.19G182400 or Glyma.U029400

Genes: Glyma.15G263100, Glyma.13G071000, Glyma.13G071100, Glyma.12G142700, Glyma.19G182400, Glyma.U029400